Glycerophospholipid metabolism in Chlamydophila pneumoniae CWL029
Subsystem of Path2Models BMID000000141287, a genome-scale metabolic model of Chlamydophila pneumoniae CWL029. It holds 12 reactions and 17 genes.
The model assigns no subsystems; reactions are grouped by the KEGG pathway of their KEGG reaction, so a group may be only a fragment of its pathway. Arrows are two-way because the pipeline did not curate directions.

1. CDP-diacylglycerol:L-serine 3-phosphatidyltransferase, EC 2.7.8.8
   H(+) + CMP + 3-sn-phosphatidyl-L-serine <-> a CDP-diacylglycerol + L-serine  (intracellular)
   Genes: CPn0983

2. CTP:phosphatidate cytidyltransferase, EC 2.7.7.41
   H(+) + diphosphate(3-) + a CDP-diacylglycerol <-> H(+) + a 1,2-diacylglycerol-3-phosphate + CTP(3-)  (intracellular)
   Genes: CPn0567 or MetaCyc_GHEY_586_MONOMER

3. acyl-CoA:1-acyl-sn-glycerol-3-phosphate 2-O-acyltransferase, EC 2.3.1.51
   a 1,2-diacylglycerol-3-phosphate + CoA <-> 1-acyl-sn-glycerol 3-phosphate + acyl-CoA  (intracellular)
   Genes: CPn0569 or CPn0921

4. acyl-CoA:sn-glycerol-3-phosphate 1-O-acyltransferase, EC 2.3.1.15
   CoA + 1-acyl-sn-glycerol 3-phosphate <-> acyl-CoA + sn-glycerol 3-phosphate(2-)  (intracellular)
   Genes: CPn0958 or CPn0962 or MetaCyc_GHEY_1004_MONOMER

5. sn-Glycerol-3-phosphate:NAD+ 2-oxidoreductase, EC 1.1.1.261, 1.1.1.8, 1.1.1.94
   H(+) + NADH(2-) + glycerone phosphate <-> sn-glycerol 3-phosphate(2-) + NAD(+)  (intracellular)
   Genes: CPn0855

6. sn-Glycerol-3-phosphate:NADP+ 2-oxidoreductase, EC 1.1.1.261, 1.1.1.94
   H(+) + NADPH + glycerone phosphate <-> NADP(+) + sn-glycerol 3-phosphate(2-)  (intracellular)
   Genes: CPn0855 or MetaCyc_GHEY_891_MONOMER

7. CDP-diacylglycerol:sn-glycerol-3-phosphate 3-phosphatidyltransferase, EC 2.7.8.5
   H(+) + CMP + 3-(3-sn-phosphatidyl)-sn-glycerol 1-phosphate <-> a CDP-diacylglycerol + sn-glycerol 3-phosphate(2-)  (intracellular)
   Genes: CPn0615 or CPn0947 or MetaCyc_GHEY_639_MONOMER

8. Phosphatidylglycerophosphate phosphohydrolase, EC 3.1.3.27
   H2O + 3-(3-sn-phosphatidyl)-sn-glycerol 1-phosphate <-> sn-glycerol 3-phosphate(2-) + phosphate  (intracellular)

9. Phosphatidylcholine phosphatidohydrolase, EC 3.1.4.4
   H(+) + a 1,2-diacylglycerol-3-phosphate + choline <-> a 1,2-diacyl-sn-glycero-3-phosphocholine + H2O  (intracellular)
   Genes: MetaCyc_GHEY_451_MONOMER

10. L-1-phosphatidylethanolamine:L-serine phosphatidyltransferase, EC 2.7.8.29
   ethanolamine + 3-sn-phosphatidyl-L-serine <-> sn-glycero-3-phosphoethanolamine zwitterion + L-serine  (intracellular)
   Genes: CPn0839

11. Phsophatidyl-L-serine carboxy-lyase, EC 4.1.1.65
   H(+) + 3-sn-phosphatidyl-L-serine <-> CO(2) + sn-glycero-3-phosphoethanolamine zwitterion  (intracellular)
   Genes: CPn0839 or MetaCyc_GHEY_874_MONOMER

12. Geranylgeranyl diphosphate:sn-glyceryl phosphate geranylgeranyltransferase, EC 2.5.1.41
   diphosphate(3-) + sn-3-O-(geranylgeranyl)glycerol 1-phosphate(2-) <-> sn-glycerol 1-phosphate(2-) + Geranylgeranyl diphosphate  (intracellular)
   Genes: MetaCyc_GHEY_279_MONOMER